Thiamine metabolism in [Eubacterium] sp. CAG:156 (metagenomic species pangenome msp_0378)
Subsystem of Gut microbiome atlas model msp_0378, a genome-scale metabolic model of [Eubacterium] sp. CAG:156 (metagenomic species pangenome msp_0378). It holds 10 reactions.
The model file names no subsystems; reactions are grouped by the subsystem or pathway that their identifiers have in BiGG, VMH, KEGG or MetaCyc, so a group may be only a fragment of its pathway.

1. ATP:4-amino-5-hydroxymethyl-2-methylpyrimidine 5-phosphotransferase (rxn02484), EC 2.7.1.49
   ATP + Toxopyrimidine → ADP + 4-Amino-5-phosphomethyl-2-methylpyrimidine  (cytosol)

2. ATP:4-amino-2-methyl-5-phosphomethylpyrimidine phosphotransferase (rxn03108), EC 2.7.4.7
   ATP + 4-Amino-5-phosphomethyl-2-methylpyrimidine ⇌ ADP + 4-Amino-2-methyl-5-diphosphomethylpyrimidine  (cytosol)

3. 2-Methyl-4-amino-5-hydroxymethylpyrimidine-diphosphate:4-methyl-5- (rxn02305), EC 2.5.1.3
   H+ + 4-Methyl-5--2-phosphoethyl-thiazole + 4-Amino-2-methyl-5-diphosphomethylpyrimidine ⇌ PPi + Thiamine phosphate  (cytosol)

4. thiamin phosphatase, extracellular (rxn01539), EC 3.1.3.-, 3.1.3.2
   H2O + Thiamine phosphate → Phosphate + H+ + Thiamin  (cytosol)

5. ATP:thiamin pyrophosphotransferase (rxn00440), EC 2.7.6.2
   ATP + Thiamin → AMP + TPP  (cytosol)

6. Thiamin diphosphate phosphohydrolase (rxn00436), EC 3.6.1.15
   H2O + TPP → Phosphate + H+ + Thiamine phosphate  (cytosol)

7. ATP:thiamin pyrophosphotransferase (rxn00437), EC 2.7.4.15, 2.7.6.2
   ATP + TPP ⇌ ADP + Thiamin triphosphate  (cytosol)

8. ATP:4-methyl-5-(2-hydroxyethyl)-thiazole 2-phosphotransferase (rxn03075), EC 2.7.1.50
   ATP + 4-Methyl-5--2-hydroxyethyl-thiazole → ADP + 4-Methyl-5--2-phosphoethyl-thiazole  (cytosol)

9. 1-Deoxy-D-xylulose-5-phosphate pyruvate-lyase (carboxylating) (rxn03909), EC 2.2.1.7
   Pyruvate + H+ + Glyceraldehyde3-phosphate → CO2 + 1-deoxy-D-xylulose5-phosphate  (cytosol)

10. L-cysteine:[ThiI] sulfurtransferase (rxn07292), EC 2.8.1.7
   L-Cysteine + C15811 ⇌ L-Alanine + C15812  (cytosol)